Gut microbiome atlas model msp_0242: Selenocompound metabolism
Organism: Anaerotignum lactatifermentans (metagenomic species pangenome msp_0242)
4 reactions.
The model file names no subsystems; reactions are grouped by the subsystem or pathway that their identifiers have in BiGG, VMH, KEGG or MetaCyc, so a group may be only a fragment of its pathway.

1. Selenomethionine methanethiol-lyase (deaminating) (rxn03263), EC 4.4.1.11
   H2O + Selenomethionine <=> NH3 + 2-Oxobutyrate + Methaneselenol  (cytosol)

2. Selenocystathionine L-homocysteine-lyase (deaminating) (rxn03379), EC 4.4.1.8
   H2O + Selenocystathionine => NH3 + Pyruvate + Selenohomocysteine  (cytosol)

3. Hydrogen selenide:NADP+ oxidoreductase (rxn11571), EC 1.8.1.-
   3 NADPH + 3 H+ + Selenite => 3 H2O + 3 NADP + Selenide  (cytosol)

4. ATP:selenide, water phosphotransferase (rxn02569), EC 2.7.9.3
   H2O + ATP + Selenide <=> Phosphate + AMP + 2 H+ + Selenophosphate  (cytosol)